Metabolic pathways - Pseudomonas atacamensis (part 1 of 7)
KEGG pathway pata01100
Organism: Pseudomonas atacamensis (Prokaryotes > Bacteria > other Gammaproteobacteria > Pseudomonas)
Derived from the reference map by orthology, which does not show that the pathway is active here.
Only part of this genome's gene assignments is listed here.
Class: Pathway map

beta-Oxidation (module M00087, complete in this genome)
1. Palmitoyl-CoA <=> trans-Hexadec-2-enoyl-CoA. Reaction R01279.
2. trans-Hexadec-2-enoyl-CoA <=> (S)-3-Hydroxyhexadecanoyl-CoA. (S)-3-Hydroxyhexadecanoyl-CoA <=> trans-Hexadec-2-enoyl-CoA + H2O (R04738, EC 4.2.1.17). Catalysed by enoyl-CoA hydratase: JWU58_13655; 3-hydroxyacyl-CoA dehydrogenase / enoyl-CoA hydratase / 3-hydroxybutyryl-CoA epimerase: JWU58_18700; 3-hydroxyacyl-CoA dehydrogenase / enoyl-CoA hydratase / 3-hydroxybutyryl-CoA epimerase / enoyl-CoA isomerase: fadB (JWU58_09415).
3. (S)-3-Hydroxyhexadecanoyl-CoA <=> 3-Oxopalmitoyl-CoA. (S)-3-Hydroxyhexadecanoyl-CoA + NAD+ <=> 3-Oxopalmitoyl-CoA + NADH + H+ (R04737, EC 1.1.1.35). Catalysed by 3-hydroxyacyl-CoA dehydrogenase / enoyl-CoA hydratase / 3-hydroxybutyryl-CoA epimerase: JWU58_18700; 3-hydroxyacyl-CoA dehydrogenase / enoyl-CoA hydratase / 3-hydroxybutyryl-CoA epimerase / enoyl-CoA isomerase: fadB.
4. 3-Oxopalmitoyl-CoA <=> Tetradecanoyl-CoA + Acetyl-CoA. Tetradecanoyl-CoA + Acetyl-CoA <=> CoA + 3-Oxopalmitoyl-CoA (R03991, EC 2.3.1.16). Catalysed by acetyl-CoA acyltransferase: fadA (JWU58_09420).
5. Tetradecanoyl-CoA <=> trans-Tetradec-2-enoyl-CoA. Reaction R03990.
6. trans-Tetradec-2-enoyl-CoA <=> (S)-3-Hydroxytetradecanoyl-CoA. (S)-3-Hydroxytetradecanoyl-CoA <=> trans-Tetradec-2-enoyl-CoA + H2O (R04740, EC 4.2.1.17). Catalysed by enoyl-CoA hydratase: JWU58_13655; 3-hydroxyacyl-CoA dehydrogenase / enoyl-CoA hydratase / 3-hydroxybutyryl-CoA epimerase: JWU58_18700; 3-hydroxyacyl-CoA dehydrogenase / enoyl-CoA hydratase / 3-hydroxybutyryl-CoA epimerase / enoyl-CoA isomerase: fadB.
7. (S)-3-Hydroxytetradecanoyl-CoA <=> 3-Oxotetradecanoyl-CoA. (S)-3-Hydroxytetradecanoyl-CoA + NAD+ <=> 3-Oxotetradecanoyl-CoA + NADH (R04739, EC 1.1.1.35). Catalysed by 3-hydroxyacyl-CoA dehydrogenase / enoyl-CoA hydratase / 3-hydroxybutyryl-CoA epimerase: JWU58_18700; 3-hydroxyacyl-CoA dehydrogenase / enoyl-CoA hydratase / 3-hydroxybutyryl-CoA epimerase / enoyl-CoA isomerase: fadB.
8. 3-Oxotetradecanoyl-CoA <=> Lauroyl-CoA + Acetyl-CoA. Lauroyl-CoA + Acetyl-CoA <=> CoA + 3-Oxotetradecanoyl-CoA (R03858, EC 2.3.1.16). Catalysed by acetyl-CoA acyltransferase: fadA.
9. Lauroyl-CoA <=> 2-trans-Dodecenoyl-CoA. Reaction R03857.
10. 2-trans-Dodecenoyl-CoA <=> (S)-3-Hydroxydodecanoyl-CoA. (S)-3-Hydroxydodecanoyl-CoA <=> 2-trans-Dodecenoyl-CoA + H2O (R04170, EC 4.2.1.17). Catalysed by enoyl-CoA hydratase: JWU58_13655; 3-hydroxyacyl-CoA dehydrogenase / enoyl-CoA hydratase / 3-hydroxybutyryl-CoA epimerase: JWU58_18700; 3-hydroxyacyl-CoA dehydrogenase / enoyl-CoA hydratase / 3-hydroxybutyryl-CoA epimerase / enoyl-CoA isomerase: fadB.
11. (S)-3-Hydroxydodecanoyl-CoA <=> 3-Oxododecanoyl-CoA. (S)-3-Hydroxydodecanoyl-CoA + NAD+ <=> 3-Oxododecanoyl-CoA + NADH + H+ (R04741, EC 1.1.1.35). Catalysed by 3-hydroxyacyl-CoA dehydrogenase / enoyl-CoA hydratase / 3-hydroxybutyryl-CoA epimerase: JWU58_18700; 3-hydroxyacyl-CoA dehydrogenase / enoyl-CoA hydratase / 3-hydroxybutyryl-CoA epimerase / enoyl-CoA isomerase: fadB.
12. 3-Oxododecanoyl-CoA <=> Decanoyl-CoA + Acetyl-CoA. Decanoyl-CoA + Acetyl-CoA <=> CoA + 3-Oxododecanoyl-CoA (R04742, EC 2.3.1.16). Catalysed by acetyl-CoA acyltransferase: fadA.
13. Decanoyl-CoA <=> trans-Dec-2-enoyl-CoA. Reaction R04754.
14. trans-Dec-2-enoyl-CoA <=> (S)-Hydroxydecanoyl-CoA. (S)-Hydroxydecanoyl-CoA <=> trans-Dec-2-enoyl-CoA + H2O (R04744, EC 4.2.1.17). Catalysed by enoyl-CoA hydratase: JWU58_13655; 3-hydroxyacyl-CoA dehydrogenase / enoyl-CoA hydratase / 3-hydroxybutyryl-CoA epimerase: JWU58_18700; 3-hydroxyacyl-CoA dehydrogenase / enoyl-CoA hydratase / 3-hydroxybutyryl-CoA epimerase / enoyl-CoA isomerase: fadB.
15. (S)-Hydroxydecanoyl-CoA <=> 3-Oxodecanoyl-CoA. Reaction R04743.
16. 3-Oxodecanoyl-CoA <=> Octanoyl-CoA + Acetyl-CoA. Octanoyl-CoA + Acetyl-CoA <=> CoA + 3-Oxodecanoyl-CoA (R03778, EC 2.3.1.16). Catalysed by acetyl-CoA acyltransferase: fadA.
17. Octanoyl-CoA <=> trans-Oct-2-enoyl-CoA. Reaction R03777.
18. trans-Oct-2-enoyl-CoA <=> (S)-3-Hydroxyoctanoyl-CoA. (S)-3-Hydroxyoctanoyl-CoA <=> trans-Oct-2-enoyl-CoA + H2O (R04746, EC 4.2.1.17). Catalysed by enoyl-CoA hydratase: JWU58_13655; 3-hydroxyacyl-CoA dehydrogenase / enoyl-CoA hydratase / 3-hydroxybutyryl-CoA epimerase: JWU58_18700; 3-hydroxyacyl-CoA dehydrogenase / enoyl-CoA hydratase / 3-hydroxybutyryl-CoA epimerase / enoyl-CoA isomerase: fadB.
19. (S)-3-Hydroxyoctanoyl-CoA <=> 3-Oxooctanoyl-CoA. (S)-3-Hydroxyoctanoyl-CoA + NAD+ <=> 3-Oxooctanoyl-CoA + NADH + H+ (R04745, EC 1.1.1.35). Catalysed by 3-hydroxyacyl-CoA dehydrogenase / enoyl-CoA hydratase / 3-hydroxybutyryl-CoA epimerase: JWU58_18700; 3-hydroxyacyl-CoA dehydrogenase / enoyl-CoA hydratase / 3-hydroxybutyryl-CoA epimerase / enoyl-CoA isomerase: fadB.
20. 3-Oxooctanoyl-CoA <=> Hexanoyl-CoA + Acetyl-CoA. Hexanoyl-CoA + Acetyl-CoA <=> CoA + 3-Oxooctanoyl-CoA (R04747, EC 2.3.1.16). Catalysed by acetyl-CoA acyltransferase: fadA.
21. Hexanoyl-CoA <=> trans-Hex-2-enoyl-CoA. Hexanoyl-CoA + FAD <=> trans-Hex-2-enoyl-CoA + FADH2 (R04751, EC 1.3.8.1). Catalysed by butyryl-CoA dehydrogenase: JWU58_13660.
22. trans-Hex-2-enoyl-CoA <=> (S)-Hydroxyhexanoyl-CoA. (S)-Hydroxyhexanoyl-CoA <=> trans-Hex-2-enoyl-CoA + H2O (R04749, EC 4.2.1.17). Catalysed by enoyl-CoA hydratase: JWU58_13655; 3-hydroxyacyl-CoA dehydrogenase / enoyl-CoA hydratase / 3-hydroxybutyryl-CoA epimerase: JWU58_18700; 3-hydroxyacyl-CoA dehydrogenase / enoyl-CoA hydratase / 3-hydroxybutyryl-CoA epimerase / enoyl-CoA isomerase: fadB.
23. (S)-Hydroxyhexanoyl-CoA <=> 3-Oxohexanoyl-CoA. (S)-Hydroxyhexanoyl-CoA + NAD+ <=> 3-Oxohexanoyl-CoA + NADH + H+ (R04748, EC 1.1.1.35). Catalysed by 3-hydroxyacyl-CoA dehydrogenase / enoyl-CoA hydratase / 3-hydroxybutyryl-CoA epimerase: JWU58_18700; 3-hydroxyacyl-CoA dehydrogenase / enoyl-CoA hydratase / 3-hydroxybutyryl-CoA epimerase / enoyl-CoA isomerase: fadB.
24. 3-Oxohexanoyl-CoA <=> Butanoyl-CoA + Acetyl-CoA. Acetyl-CoA + Butanoyl-CoA <=> CoA + 3-Oxohexanoyl-CoA (R01177, EC 2.3.1.16, 2.3.1.9). Catalysed by acetyl-CoA C-acetyltransferase: JWU58_13665, JWU58_16795, JWU58_18705, JWU58_24110; acetyl-CoA acyltransferase: fadA.
25. Butanoyl-CoA <=> Crotonoyl-CoA. Butanoyl-CoA + FAD <=> FADH2 + Crotonoyl-CoA (R01175, EC 1.3.8.1). Catalysed by butyryl-CoA dehydrogenase: JWU58_13660.
26. Crotonoyl-CoA <=> (S)-3-Hydroxybutanoyl-CoA. (S)-3-Hydroxybutanoyl-CoA <=> Crotonoyl-CoA + H2O (R03026, EC 4.2.1.17). Catalysed by enoyl-CoA hydratase: JWU58_13655; 3-hydroxyacyl-CoA dehydrogenase / enoyl-CoA hydratase / 3-hydroxybutyryl-CoA epimerase: JWU58_18700; 3-hydroxyacyl-CoA dehydrogenase / enoyl-CoA hydratase / 3-hydroxybutyryl-CoA epimerase / enoyl-CoA isomerase: fadB.
27. (S)-3-Hydroxybutanoyl-CoA <=> Acetoacetyl-CoA. (S)-3-Hydroxybutanoyl-CoA + NAD+ <=> Acetoacetyl-CoA + NADH + H+ (R01975, EC 1.1.1.35). Catalysed by 3-hydroxyacyl-CoA dehydrogenase / enoyl-CoA hydratase / 3-hydroxybutyryl-CoA epimerase: JWU58_18700; 3-hydroxyacyl-CoA dehydrogenase / enoyl-CoA hydratase / 3-hydroxybutyryl-CoA epimerase / enoyl-CoA isomerase: fadB.
28. Acetoacetyl-CoA <=> Acetyl-CoA. 2 Acetyl-CoA <=> CoA + Acetoacetyl-CoA (R00238, EC 2.3.1.16, 2.3.1.9). Catalysed by acetyl-CoA C-acetyltransferase: JWU58_13665, JWU58_16795, JWU58_18705, JWU58_24110; acetyl-CoA acyltransferase: fadA.

Fatty acid biosynthesis, elongation (module M00083, complete in this genome)
1. Acetyl-[acyl-carrier protein] + Malonyl-[acyl-carrier protein] <=> Acetoacetyl-[acp]. Reaction R04355.
2. Acetoacetyl-[acp] <=> (3R)-3-Hydroxybutanoyl-[acyl-carrier protein]. (3R)-3-Hydroxybutanoyl-[acyl-carrier protein] + NADP+ <=> Acetoacetyl-[acp] + NADPH + H+ (R04533, EC 1.1.1.100). Catalysed by 3-oxoacyl-[acyl-carrier protein] reductase: JWU58_18575, fabG (JWU58_25300).
3. (3R)-3-Hydroxybutanoyl-[acyl-carrier protein] <=> But-2-enoyl-[acyl-carrier protein]. (3R)-3-Hydroxybutanoyl-[acyl-carrier protein] <=> But-2-enoyl-[acyl-carrier protein] + H2O (R04428, EC 4.2.1.59). Catalysed by 3-hydroxyacyl-[acyl-carrier protein] dehydratase / trans-2-decenoyl-[acyl-carrier protein] isomerase: fabA (JWU58_07855); 3-hydroxyacyl-[acyl-carrier-protein] dehydratase: fabZ (JWU58_22010).
4. But-2-enoyl-[acyl-carrier protein] <=> Butyryl-[acp]. Reaction R04429 or R04430.
5. Butyryl-[acp] + Malonyl-[acyl-carrier protein] <=> 3-Oxohexanoyl-[acp]. Reaction R04952.
6. 3-Oxohexanoyl-[acp] <=> (3R)-3-Hydroxyhexanoyl-[acyl-carrier protein]. (3R)-3-Hydroxyhexanoyl-[acyl-carrier protein] + NADP+ <=> 3-Oxohexanoyl-[acp] + NADPH + H+ (R04953, EC 1.1.1.100). Catalysed by 3-oxoacyl-[acyl-carrier protein] reductase: JWU58_18575, fabG.
7. (3R)-3-Hydroxyhexanoyl-[acyl-carrier protein] <=> trans-Hex-2-enoyl-[acp]. (3R)-3-Hydroxyhexanoyl-[acyl-carrier protein] <=> trans-Hex-2-enoyl-[acp] + H2O (R04954, EC 4.2.1.59). Catalysed by 3-hydroxyacyl-[acyl-carrier protein] dehydratase / trans-2-decenoyl-[acyl-carrier protein] isomerase: fabA; 3-hydroxyacyl-[acyl-carrier-protein] dehydratase: fabZ.
8. trans-Hex-2-enoyl-[acp] <=> Hexanoyl-[acp]. Reaction R04955 or R04956.
9. Hexanoyl-[acp] + Malonyl-[acyl-carrier protein] <=> 3-Oxooctanoyl-[acp]. Reaction R04957.
10. 3-Oxooctanoyl-[acp] <=> (3R)-3-Hydroxyoctanoyl-[acyl-carrier protein]. (3R)-3-Hydroxyoctanoyl-[acyl-carrier protein] + NADP+ <=> 3-Oxooctanoyl-[acp] + NADPH + H+ (R04536, EC 1.1.1.100). Catalysed by 3-oxoacyl-[acyl-carrier protein] reductase: JWU58_18575, fabG.
11. (3R)-3-Hydroxyoctanoyl-[acyl-carrier protein] <=> trans-Oct-2-enoyl-[acp]. (3R)-3-Hydroxyoctanoyl-[acyl-carrier protein] <=> trans-Oct-2-enoyl-[acp] + H2O (R04537, EC 4.2.1.59). Catalysed by 3-hydroxyacyl-[acyl-carrier protein] dehydratase / trans-2-decenoyl-[acyl-carrier protein] isomerase: fabA; 3-hydroxyacyl-[acyl-carrier-protein] dehydratase: fabZ.
12. trans-Oct-2-enoyl-[acp] <=> Octanoyl-[acp]. Reaction R04958 or R04959.
13. Octanoyl-[acp] + Malonyl-[acyl-carrier protein] <=> 3-Oxodecanoyl-[acp]. Reaction R04960.
14. 3-Oxodecanoyl-[acp] <=> (3R)-3-Hydroxydecanoyl-[acyl-carrier protein]. (3R)-3-Hydroxydecanoyl-[acyl-carrier protein] + NADP+ <=> 3-Oxodecanoyl-[acp] + NADPH (R04534, EC 1.1.1.100). Catalysed by 3-oxoacyl-[acyl-carrier protein] reductase: JWU58_18575, fabG.
15. (3R)-3-Hydroxydecanoyl-[acyl-carrier protein] <=> trans-Dec-2-enoyl-[acp]. (3R)-3-Hydroxydecanoyl-[acyl-carrier protein] <=> trans-Dec-2-enoyl-[acp] + H2O (R04535, EC 4.2.1.59). Catalysed by 3-hydroxyacyl-[acyl-carrier protein] dehydratase / trans-2-decenoyl-[acyl-carrier protein] isomerase: fabA; 3-hydroxyacyl-[acyl-carrier-protein] dehydratase: fabZ.
16. trans-Dec-2-enoyl-[acp] <=> Decanoyl-[acp]. Reaction R04961 or R04962.
17. Decanoyl-[acp] + Malonyl-[acyl-carrier protein] <=> 3-Oxododecanoyl-[acp]. Reaction R04963.
18. 3-Oxododecanoyl-[acp] <=> (3R)-3-Hydroxydodecanoyl-[acyl-carrier protein]. (3R)-3-Hydroxydodecanoyl-[acyl-carrier protein] + NADP+ <=> 3-Oxododecanoyl-[acp] + NADPH + H+ (R04964, EC 1.1.1.100). Catalysed by 3-oxoacyl-[acyl-carrier protein] reductase: JWU58_18575, fabG.
19. (3R)-3-Hydroxydodecanoyl-[acyl-carrier protein] <=> trans-Dodec-2-enoyl-[acp]. (3R)-3-Hydroxydodecanoyl-[acyl-carrier protein] <=> trans-Dodec-2-enoyl-[acp] + H2O (R04965, EC 4.2.1.59). Catalysed by 3-hydroxyacyl-[acyl-carrier protein] dehydratase / trans-2-decenoyl-[acyl-carrier protein] isomerase: fabA; 3-hydroxyacyl-[acyl-carrier-protein] dehydratase: fabZ.
20. trans-Dodec-2-enoyl-[acp] <=> Dodecanoyl-[acyl-carrier protein]. Reaction R04724 or R04725.
21. Dodecanoyl-[acyl-carrier protein] + Malonyl-[acyl-carrier protein] <=> 3-Oxotetradecanoyl-[acp]. Reaction R04726.
22. 3-Oxotetradecanoyl-[acp] <=> (3R)-3-Hydroxytetradecanoyl-[acyl-carrier protein]. (3R)-3-Hydroxytetradecanoyl-[acyl-carrier protein] + NADP+ <=> 3-Oxotetradecanoyl-[acp] + NADPH + H+ (R04566, EC 1.1.1.100). Catalysed by 3-oxoacyl-[acyl-carrier protein] reductase: JWU58_18575, fabG.
23. (3R)-3-Hydroxytetradecanoyl-[acyl-carrier protein] <=> trans-Tetradec-2-enoyl-[acp]. (3R)-3-Hydroxytetradecanoyl-[acyl-carrier protein] <=> trans-Tetradec-2-enoyl-[acp] + H2O (R04568, EC 4.2.1.59). Catalysed by 3-hydroxyacyl-[acyl-carrier protein] dehydratase / trans-2-decenoyl-[acyl-carrier protein] isomerase: fabA; 3-hydroxyacyl-[acyl-carrier-protein] dehydratase: fabZ.
24. trans-Tetradec-2-enoyl-[acp] <=> Tetradecanoyl-[acp]. Reaction R04966 or R04967.
25. Tetradecanoyl-[acp] + Malonyl-[acyl-carrier protein] <=> 3-Oxohexadecanoyl-[acp]. Reaction R04968.
26. 3-Oxohexadecanoyl-[acp] <=> (3R)-3-Hydroxypalmitoyl-[acyl-carrier protein]. (3R)-3-Hydroxypalmitoyl-[acyl-carrier protein] + NADP+ <=> 3-Oxohexadecanoyl-[acp] + NADPH + H+ (R04543, EC 1.1.1.100). Catalysed by 3-oxoacyl-[acyl-carrier protein] reductase: JWU58_18575, fabG.
27. (3R)-3-Hydroxypalmitoyl-[acyl-carrier protein] <=> trans-Hexadec-2-enoyl-[acp]. (3R)-3-Hydroxypalmitoyl-[acyl-carrier protein] <=> trans-Hexadec-2-enoyl-[acp] + H2O (R04544, EC 4.2.1.59). Catalysed by 3-hydroxyacyl-[acyl-carrier protein] dehydratase / trans-2-decenoyl-[acyl-carrier protein] isomerase: fabA; 3-hydroxyacyl-[acyl-carrier-protein] dehydratase: fabZ.
28. trans-Hexadec-2-enoyl-[acp] <=> Hexadecanoyl-[acp]. Reaction R04969 or R04970.

De novo purine biosynthesis, PRPP + glutamine => IMP (module M00048, complete in this genome)
1. 5-Phospho-alpha-D-ribose 1-diphosphate + L-Glutamine <=> 5-Phosphoribosylamine. 5-Phosphoribosylamine + Diphosphate + L-Glutamate <=> L-Glutamine + 5-Phospho-alpha-D-ribose 1-diphosphate + H2O (R01072, EC 2.4.2.14). Catalysed by amidophosphoribosyltransferase: purF (JWU58_17805).
2. 5-Phosphoribosylamine <=> 5'-Phosphoribosylglycinamide. ATP + 5-Phosphoribosylamine + Glycine <=> ADP + Orthophosphate + 5'-Phosphoribosylglycinamide (R04144, EC 6.3.4.13). Catalysed by phosphoribosylamine---glycine ligase: purD (JWU58_24340).
3. 5'-Phosphoribosylglycinamide <=> 5'-Phosphoribosyl-N-formylglycinamide. 10-Formyltetrahydrofolate + 5'-Phosphoribosylglycinamide <=> Tetrahydrofolate + 5'-Phosphoribosyl-N-formylglycinamide (R04325, EC 2.1.2.2). Catalysed by phosphoribosylglycinamide formyltransferase 1: purN (JWU58_19510). Alternatively: Formate + ATP + 5'-Phosphoribosylglycinamide <=> ADP + Orthophosphate + 5'-Phosphoribosyl-N-formylglycinamide (R06974, EC 6.3.1.21). Catalysed by phosphoribosylglycinamide formyltransferase 2: purT (JWU58_22470).
4. 5'-Phosphoribosyl-N-formylglycinamide <=> 2-(Formamido)-N1-(5'-phosphoribosyl)acetamidine. ATP + 5'-Phosphoribosyl-N-formylglycinamide + L-Glutamine + H2O <=> ADP + Orthophosphate + 2-(Formamido)-N1-(5'-phosphoribosyl)acetamidine + L-Glutamate (R04463, EC 6.3.5.3). Catalysed by phosphoribosylformylglycinamidine synthase: purL (JWU58_22545).
5. 2-(Formamido)-N1-(5'-phosphoribosyl)acetamidine <=> Aminoimidazole ribotide. ATP + 2-(Formamido)-N1-(5'-phosphoribosyl)acetamidine <=> ADP + Orthophosphate + Aminoimidazole ribotide (R04208, EC 6.3.3.1). Catalysed by phosphoribosylformylglycinamidine cyclo-ligase: purM (JWU58_19505).
6. Aminoimidazole ribotide <=> 5-Carboxyamino-1-(5-phospho-D-ribosyl)imidazole. Reaction R07404.
7. 5-Carboxyamino-1-(5-phospho-D-ribosyl)imidazole <=> 1-(5-Phospho-D-ribosyl)-5-amino-4-imidazolecarboxylate (R07405, EC 5.4.99.18). Catalysed by 5-(carboxyamino)imidazole ribonucleotide mutase: purE (JWU58_01025).
8. 1-(5-Phospho-D-ribosyl)-5-amino-4-imidazolecarboxylate <=> 1-(5'-Phosphoribosyl)-5-amino-4-(N-succinocarboxamide)-imidazole. ATP + 1-(5-Phospho-D-ribosyl)-5-amino-4-imidazolecarboxylate + L-Aspartate <=> ADP + Orthophosphate + 1-(5'-Phosphoribosyl)-5-amino-4-(N-succinocarboxamide)-imidazole (R04591, EC 6.3.2.6). Catalysed by phosphoribosylaminoimidazole-succinocarboxamide synthase: purC (JWU58_20760).
9. 1-(5'-Phosphoribosyl)-5-amino-4-(N-succinocarboxamide)-imidazole <=> 1-(5'-Phosphoribosyl)-5-amino-4-imidazolecarboxamide. 1-(5'-Phosphoribosyl)-5-amino-4-(N-succinocarboxamide)-imidazole <=> Fumarate + 1-(5'-Phosphoribosyl)-5-amino-4-imidazolecarboxamide (R04559, EC 4.3.2.2). Catalysed by adenylosuccinate lyase: purB (JWU58_10655).
10. 1-(5'-Phosphoribosyl)-5-amino-4-imidazolecarboxamide <=> 1-(5'-Phosphoribosyl)-5-formamido-4-imidazolecarboxamide. 10-Formyltetrahydrofolate + 1-(5'-Phosphoribosyl)-5-amino-4-imidazolecarboxamide <=> Tetrahydrofolate + 1-(5'-Phosphoribosyl)-5-formamido-4-imidazolecarboxamide (R04560, EC 2.1.2.3). Catalysed by phosphoribosylaminoimidazolecarboxamide formyltransferase / IMP cyclohydrolase: purH (JWU58_24335).
11. 1-(5'-Phosphoribosyl)-5-formamido-4-imidazolecarboxamide <=> IMP. IMP + H2O <=> 1-(5'-Phosphoribosyl)-5-formamido-4-imidazolecarboxamide (R01127, EC 3.5.4.10). Catalysed by phosphoribosylaminoimidazolecarboxamide formyltransferase / IMP cyclohydrolase: purH.

Valine/isoleucine biosynthesis, pyruvate => valine / 2-oxobutanoate => isoleucine (module M00019, complete in this genome)
1. Pyruvate <=> (S)-2-Acetolactate. (S)-2-Acetolactate + CO2 <=> 2 Pyruvate (R00226, EC 2.2.1.6). Catalysed by acetolactate synthase I/II/III large subunit: JWU58_05090; acetolactate synthase I/III small subunit: ilvN (JWU58_05095).
2. (S)-2-Acetolactate <=> 3-Hydroxy-3-methyl-2-oxobutanoic acid (R05071, EC 1.1.1.86). Catalysed by ketol-acid reductoisomerase: ilvC (JWU58_05100).
3. 3-Hydroxy-3-methyl-2-oxobutanoic acid => (R)-2,3-Dihydroxy-3-methylbutanoate. (R)-2,3-Dihydroxy-3-methylbutanoate + NADP+ <=> 3-Hydroxy-3-methyl-2-oxobutanoic acid + NADPH + H+ (R04440, EC 1.1.1.86). Catalysed by ketol-acid reductoisomerase: ilvC.
- Alternative to steps 2-3: (S)-2-Acetolactate => (R)-2,3-Dihydroxy-3-methylbutanoate. (R)-2,3-Dihydroxy-3-methylbutanoate + NADP+ <=> (S)-2-Acetolactate + NADPH + H+ (R04439, EC 1.1.1.86). Catalysed by ketol-acid reductoisomerase: ilvC.
4. (R)-2,3-Dihydroxy-3-methylbutanoate <=> 3-Methyl-2-oxobutanoic acid. (R)-2,3-Dihydroxy-3-methylbutanoate <=> 3-Methyl-2-oxobutanoic acid + H2O (R04441, EC 4.2.1.9). Catalysed by dihydroxy-acid dehydratase: ilvD (JWU58_02285).
5. 3-Methyl-2-oxobutanoic acid <=> L-Valine. Reaction R01214.
6. New starting compound: 2-Oxobutanoate <=> (S)-2-Aceto-2-hydroxybutanoate. Pyruvate + 2-Oxobutanoate <=> (S)-2-Aceto-2-hydroxybutanoate + CO2 (R08648, EC 2.2.1.6). Catalysed by acetolactate synthase I/II/III large subunit: JWU58_05090; acetolactate synthase I/III small subunit: ilvN.
7. (S)-2-Aceto-2-hydroxybutanoate <=> (R)-3-Hydroxy-3-methyl-2-oxopentanoate (R05069, EC 1.1.1.86). Catalysed by ketol-acid reductoisomerase: ilvC.
8. (R)-3-Hydroxy-3-methyl-2-oxopentanoate => (R)-2,3-Dihydroxy-3-methylpentanoate. (R)-2,3-Dihydroxy-3-methylpentanoate + NADP+ <=> (R)-3-Hydroxy-3-methyl-2-oxopentanoate + NADPH + H+ (R05068, EC 1.1.1.86). Catalysed by ketol-acid reductoisomerase: ilvC.
9. (R)-2,3-Dihydroxy-3-methylpentanoate <=> (S)-3-Methyl-2-oxopentanoic acid. (R)-2,3-Dihydroxy-3-methylpentanoate <=> (S)-3-Methyl-2-oxopentanoic acid + H2O (R05070, EC 4.2.1.9). Catalysed by dihydroxy-acid dehydratase: ilvD.
10. (S)-3-Methyl-2-oxopentanoic acid <=> L-Isoleucine. Reaction R02199.

Ubiquinone biosynthesis, prokaryotes, chorismate (+ polyprenyl-PP) => ubiquinol (module M00117, complete in this genome)
1. Chorismate <=> 4-Hydroxybenzoate. 4-Hydroxybenzoate + Pyruvate <=> Chorismate (R01302, EC 4.1.3.40). Catalysed by chorismate lyase: JWU58_01120.
2. 4-Hydroxybenzoate + all-trans-Polyprenyl diphosphate <=> 4-Hydroxy-3-polyprenylbenzoate. all-trans-Polyprenyl diphosphate + 4-Hydroxybenzoate <=> 4-Hydroxy-3-polyprenylbenzoate + Diphosphate (R05000, EC 2.5.1.39). Catalysed by 4-hydroxybenzoate polyprenyltransferase: ubiA (JWU58_01115).
3. 4-Hydroxy-3-polyprenylbenzoate <=> 2-Polyprenylphenol. 2-Polyprenylphenol + CO2 <=> 4-Hydroxy-3-polyprenylbenzoate (R04985, EC 4.1.1.98). Catalysed by 4-hydroxy-3-polyprenylbenzoate decarboxylase: ubiD (JWU58_01870); flavin prenyltransferase: ubiX (JWU58_04135).
4. 2-Polyprenylphenol <=> 2-Polyprenyl-6-hydroxyphenol. 2-Polyprenylphenol + NADPH + H+ + Oxygen <=> 2-Polyprenyl-6-hydroxyphenol + NADP+ + H2O (R08768, EC 1.14.13.240). Catalysed by 2-polyprenylphenol 6-hydroxylase: JWU58_01950.
5. 2-Polyprenyl-6-hydroxyphenol <=> 2-Polyprenyl-6-methoxyphenol. 2-Polyprenyl-6-hydroxyphenol + S-Adenosyl-L-methionine <=> 2-Polyprenyl-6-methoxyphenol + S-Adenosyl-L-homocysteine (R08769, EC 2.1.1.222). Catalysed by 2-polyprenyl-6-hydroxyphenyl methylase / 3-demethylubiquinone-9 3-methyltransferase: ubiG (JWU58_08510).
6. 2-Polyprenyl-6-methoxyphenol <=> 2-Methoxy-6-all-trans-polyprenyl-1,4-benzoquinol. 2-Polyprenyl-6-methoxyphenol + Oxygen <=> 2-Methoxy-6-all-trans-polyprenyl-1,4-benzoquinol + H2O (R12658, EC 1.14.13.-). Catalysed by 2-octaprenyl-6-methoxyphenol hydroxylase: ubiH (JWU58_01940).
7. 2-Methoxy-6-all-trans-polyprenyl-1,4-benzoquinol <=> 5-Methoxy-2-methyl-3-(all-trans-polyprenyl)benzene-1,4-diol. S-Adenosyl-L-methionine + 2-Methoxy-6-all-trans-polyprenyl-1,4-benzoquinol <=> S-Adenosyl-L-homocysteine + 5-Methoxy-2-methyl-3-(all-trans-polyprenyl)benzene-1,4-diol (R09737, EC 2.1.1.201). Catalysed by demethylmenaquinone methyltransferase / 2-methoxy-6-polyprenyl-1,4-benzoquinol methylase: ubiE (JWU58_25475).
8. 5-Methoxy-2-methyl-3-(all-trans-polyprenyl)benzene-1,4-diol <=> 3-Demethylubiquinol. 5-Methoxy-2-methyl-3-(all-trans-polyprenyl)benzene-1,4-diol + Reduced acceptor + Oxygen <=> 3-Demethylubiquinol + Acceptor + H2O (R12067, EC 1.14.99.60). Catalysed by 3-demethoxyubiquinol 3-hydroxylase: coq7 (JWU58_03465).
9. 3-Demethylubiquinol <=> Ubiquinol. S-Adenosyl-L-methionine + 3-Demethylubiquinol <=> S-Adenosyl-L-homocysteine + Ubiquinol (R12657, EC 2.1.1.64). Catalysed by 2-polyprenyl-6-hydroxyphenyl methylase / 3-demethylubiquinone-9 3-methyltransferase: ubiG.

Methylcitrate cycle (module M00982, complete in this genome)
1. Oxaloacetate + Propanoyl-CoA <=> 2-Methylcitrate. 2-Methylcitrate + CoA <=> Propanoyl-CoA + Oxaloacetate + H2O (R00931, EC 2.3.3.5). Catalysed by 2-methylcitrate synthase: prpC (JWU58_18515).
2. 2-Methylcitrate <=> 2-Methyl-trans-aconitate. 2-Methylcitrate <=> 2-Methyl-trans-aconitate + H2O (R11263, EC 4.2.1.117). Catalysed by 2-methylcitrate dehydratase (2-methyl-trans-aconitate forming): acnD (JWU58_18510).
3. 2-Methyl-trans-aconitate <=> (Z)-But-2-ene-1,2,3-tricarboxylate (R11264, EC 5.3.3.-). Catalysed by 2-methylaconitate isomerase: prpF (JWU58_18505).
- Alternative to steps 2-3: 2-Methylcitrate <=> (Z)-But-2-ene-1,2,3-tricarboxylate. 2-Methylcitrate <=> (Z)-But-2-ene-1,2,3-tricarboxylate + H2O (R04424, EC 4.2.1.79). Catalysed by 2-methylcitrate dehydratase: prpD (JWU58_18500).
4. (Z)-But-2-ene-1,2,3-tricarboxylate <=> (2S,3R)-3-Hydroxybutane-1,2,3-tricarboxylate. (2S,3R)-3-Hydroxybutane-1,2,3-tricarboxylate <=> (Z)-But-2-ene-1,2,3-tricarboxylate + H2O (R04425, EC 4.2.1.99). Catalysed by aconitate hydratase 2 / 2-methylisocitrate dehydratase: acnB (JWU58_11540); aconitate hydratase A / 2-methylisocitrate dehydratase: acnA (JWU58_09355).
5. (2S,3R)-3-Hydroxybutane-1,2,3-tricarboxylate <=> Succinate. (2S,3R)-3-Hydroxybutane-1,2,3-tricarboxylate <=> Pyruvate + Succinate (R00409, EC 4.1.3.30). Catalysed by isocitrate/methylisocitrate lyase: aceA (JWU58_10635); methylisocitrate lyase: prpB (JWU58_18520).
6. Succinate <=> Fumarate. Quinone + Succinate <=> Hydroquinone + Fumarate (R02164, EC 1.3.5.1). Catalysed by succinate dehydrogenase iron-sulfur subunit: JWU58_19605; succinate dehydrogenase cytochrome b subunit: sdhC (JWU58_19620); succinate dehydrogenase membrane anchor subunit: sdhD (JWU58_19615).
7. Fumarate <=> (S)-Malate. (S)-Malate <=> Fumarate + H2O (R01082, EC 4.2.1.2). Catalysed by fumarate hydratase, class I: JWU58_06690; fumarate hydratase, class II: JWU58_08455, JWU58_23265.
8. (S)-Malate <=> Oxaloacetate. (S)-Malate + Quinone <=> Oxaloacetate + Hydroquinone (R00361, EC 1.1.5.4). Catalysed by malate dehydrogenase (quinone): mqo (JWU58_05420), mqo (JWU58_11375).

PreQ1 biosynthesis, GTP => 7-Aminomethyl-7-deazaguanine (module M00988, complete in this genome)
1. GTP <=> Formamidopyrimidine nucleoside triphosphate. GTP + H2O <=> Formamidopyrimidine nucleoside triphosphate (R00428, EC 3.5.4.16). Catalysed by GTP cyclohydrolase IA: folE (JWU58_13365), folE (JWU58_19080); GTP cyclohydrolase IB: JWU58_00840.
2. Formamidopyrimidine nucleoside triphosphate <=> 2,5-Diaminopyrimidine nucleoside triphosphate. Formamidopyrimidine nucleoside triphosphate + H2O <=> 2,5-Diaminopyrimidine nucleoside triphosphate + Formate (R05046, EC 3.5.4.16). Catalysed by GTP cyclohydrolase IA: folE; GTP cyclohydrolase IB: JWU58_00840.
3. 2,5-Diaminopyrimidine nucleoside triphosphate <=> 2,5-Diamino-6-(5'-triphosphoryl-3',4'-trihydroxy-2'-oxopentyl)-amino-4-oxopyrimidine (R05048, EC 3.5.4.16). Catalysed by GTP cyclohydrolase IA: folE; GTP cyclohydrolase IB: JWU58_00840.
4. 2,5-Diamino-6-(5'-triphosphoryl-3',4'-trihydroxy-2'-oxopentyl)-amino-4-oxopyrimidine <=> 7,8-Dihydroneopterin 3'-triphosphate. 7,8-Dihydroneopterin 3'-triphosphate + H2O <=> 2,5-Diamino-6-(5'-triphosphoryl-3',4'-trihydroxy-2'-oxopentyl)-amino-4-oxopyrimidine (R04639, EC 3.5.4.16). Catalysed by GTP cyclohydrolase IA: folE; GTP cyclohydrolase IB: JWU58_00840.
5. 7,8-Dihydroneopterin 3'-triphosphate <=> 6-Carboxy-5,6,7,8-tetrahydropterin. 7,8-Dihydroneopterin 3'-triphosphate + H2O <=> 6-Carboxy-5,6,7,8-tetrahydropterin + Acetaldehyde + Triphosphate (R09959, EC 4.1.2.50). Catalysed by 6-pyruvoyltetrahydropterin/6-carboxytetrahydropterin synthase: queD (JWU58_09845).
6. 6-Carboxy-5,6,7,8-tetrahydropterin <=> 7-Carboxy-7-carbaguanine. 6-Carboxy-5,6,7,8-tetrahydropterin <=> 7-Carboxy-7-carbaguanine + Ammonia (R10002, EC 4.3.99.3). Catalysed by 7-carboxy-7-deazaguanine synthase: queE (JWU58_06980).
7. 7-Carboxy-7-carbaguanine <=> 7-Cyano-7-carbaguanine. 2 ATP + Ammonia + 7-Carboxy-7-carbaguanine <=> 2 AMP + 2 Diphosphate + 7-Cyano-7-carbaguanine (R09978, EC 6.3.4.20). Catalysed by 7-cyano-7-deazaguanine synthase: queC (JWU58_06985).
8. 7-Cyano-7-carbaguanine <=> 7-Aminomethyl-7-carbaguanine. 7-Aminomethyl-7-carbaguanine + 2 NADP+ <=> 7-Cyano-7-carbaguanine + 2 NADPH + 2 H+ (R07605, EC 1.7.1.13). Catalysed by 7-cyano-7-deazaguanine reductase: queF (JWU58_09550).

Citrate cycle, first carbon oxidation, oxaloacetate => 2-oxoglutarate (module M00010, complete in this genome)
1. Oxaloacetate + Acetyl-CoA <=> Citrate. Citrate + CoA <=> Acetyl-CoA + H2O + Oxaloacetate (R00351, EC 2.3.3.1, 2.3.3.5). Catalysed by citrate synthase: gltA (JWU58_19625); 2-methylcitrate synthase: prpC.
2. Citrate <=> Isocitrate. Citrate <=> cis-Aconitate + H2O (R01325, EC 4.2.1.3). Catalysed by aconitate hydratase 2 / 2-methylisocitrate dehydratase: acnB; aconitate hydratase A / 2-methylisocitrate dehydratase: acnA. Then: Isocitrate <=> cis-Aconitate + H2O (R01900, EC 4.2.1.3). Catalysed by aconitate hydratase 2 / 2-methylisocitrate dehydratase: acnB; aconitate hydratase A / 2-methylisocitrate dehydratase: acnA. Alternatively: Citrate <=> Isocitrate (R01324, EC 4.2.1.3). Catalysed by aconitate hydratase 2 / 2-methylisocitrate dehydratase: acnB; aconitate hydratase A / 2-methylisocitrate dehydratase: acnA.
3. Isocitrate <=> 2-Oxoglutarate. Isocitrate + NADP+ <=> Oxalosuccinate + NADPH + H+ (R01899, EC 1.1.1.42). Catalysed by isocitrate dehydrogenase: JWU58_10675. Then: Oxalosuccinate <=> 2-Oxoglutarate + CO2 (R00268, EC 1.1.1.42). Catalysed by isocitrate dehydrogenase: JWU58_10675. Alternatively: Isocitrate + NADP+ <=> 2-Oxoglutarate + CO2 + NADPH + H+ (R00267, EC 1.1.1.42). Catalysed by isocitrate dehydrogenase: JWU58_10675.
